AGORA 1.03 Staphylococcus pasteuri SP1: CoA synthesis
Organism: Staphylococcus pasteuri SP1
11 reactions and 12 genes.

1. acyl-carrier protein synthase, EC 2.7.8.7
   apoprotein + CoA → acyl carrier protein + H+ + adenosine 3,5-bismonophosphate(4-)  (cytosol)
   Genes: g.208650.CDS.149 or g.208650.CDS.1552

2. 2 dehydropantoate formaldehyde lyase 3 methyl 2 oxobutanoate forming
   2-Dehydropantoate ⇌ 3-methyl-2-oxobutanoate + formaldehyde  (cytosol)
   Genes: g.208650.CDS.2401

3. 3-methyl-2-oxobutanoate hydroxymethyltransferase, EC 2.1.2.11
   3-methyl-2-oxobutanoate + H2O + 5,10-Methylenetetrahydrofolate → 2-Dehydropantoate + 5,6,7,8-Tetrahydrofolate  (cytosol)
   Genes: g.208650.CDS.1374 or g.208650.CDS.2401

4. 2 dehydropantoate 2 reductase
   2-Dehydropantoate + H+ + NADPH ⇌ NADP+ + (R)-Pantoate  (cytosol)
   Genes: g.208650.CDS.752 or (g.208650.CDS.1069 or g.208650.CDS.1519) or (g.208650.CDS.1519 or g.208650.CDS.1069)

5. pantothenate synthase, EC 6.3.2.1
   beta-alanine + ATP + (R)-Pantoate → AMP + H+ + (R)-Pantothenate + Diphosphate  (cytosol)
   Genes: g.208650.CDS.1784

6. Pantothenate Kinase, EC 2.7.1.33
   ATP + (R)-Pantothenate → D-4-Phosphopantothenate + ADP + H+  (cytosol)
   Genes: g.208650.CDS.406

7. Phosphopantothenate-Cysteine Ligase, EC 6.3.2, 6.3.2.5
   D-4-Phosphopantothenate + ATP + L-cysteine → N-((R)-4-Phosphopantothenoyl)-L-cysteine + AMP + H+ + Diphosphate  (cytosol)
   Genes: g.208650.CDS.1976

8. Phosphopantothenoylcysteine Decarboxylase, EC 4.1.1.36
   N-((R)-4-Phosphopantothenoyl)-L-cysteine + H+ → CO2 + Pantetheine 4-phosphate  (cytosol)
   Genes: g.208650.CDS.1976 and g.208650.CDS.1976

9. Phosphopantetheine Adenylyltransferase (Ec 2.7.7.3)
   ATP + H+ + Pantetheine 4-phosphate → Dephospho-CoA + Diphosphate  (cytosol)
   Genes: g.208650.CDS.2407

10. Dephospho Coenzyme A Kinase, EC 2.7.1.24
   ATP + Dephospho-CoA → ADP + CoA + H+  (cytosol)
   Genes: g.208650.CDS.274

11. (R)-4-Phosphopantothenate:L-Cysteine Ligase Ec:6.3.2.5
   D-4-Phosphopantothenate + CTP + L-cysteine → N-((R)-4-Phosphopantothenoyl)-L-cysteine + CMP + H+ + Diphosphate  (cytosol)
   Genes: g.208650.CDS.1976

Genes: g.208650.CDS.2401, g.208650.CDS.149, g.208650.CDS.1552, g.208650.CDS.274, g.208650.CDS.752, g.208650.CDS.1069, g.208650.CDS.1519, g.208650.CDS.1374, g.208650.CDS.1784, g.208650.CDS.406, g.208650.CDS.1976, g.208650.CDS.2407